Tryptophan metabolism in Streptococcus agalactiae MRI Z1 201
Subsystem of AGORA2 Streptococcus agalactiae MRI Z1 201, a genome-scale metabolic model of Streptococcus agalactiae MRI Z1 201, version 2.01. It holds 6 reactions and 6 genes.

reaction | equation | compartment | EC | gene rule | PMID
5-Hydroxy-L-Tryptophan Decarboxy-Lyase | 5-hydroxy-L-tryptophan + H+ → CO2 + Serotonin | cytosol | 4.1.1.28 | WP_000019277.1 or SAG0114_RS0101160 | -
5-Hydroxykynurenamine Decarboxy-Lyase | 5-hydroxykynurenine + H+ → 5-Hydroxykynurenamine + CO2 | cytosol | 4.1.1.28 | WP_000019277.1 or SAG0114_RS0101160 | -
Acetyl Coenzyme A C-Acetyltransferase | 2 Acetyl-CoA ⇌ Acetoacetyl-CoA + CoA | cytosol | 2.3.1.9 | SAG0114_RS0104470 or (SAG0114_RS0104470 or WP_000796102.1) | -
5-(2-Formylethyl)-4,6-dihydroxypicolinate: NADP+ Oxidoreductase | 5-(beta-Formylethyl)-4,6-dihydroxypicolinate + H2O + NADP+ ⇌ 5-(beta-Carboxyethyl)-4,6-dihydroxypicolinate + 2 H+ + NADPH | cytosol | - | WP_000542452.1 or SAG0114_RS0102570 | -
5-(2-Formylethyl)-4,6-dihydroxypicolinate: NAD+ Oxidoreductase | 5-(beta-Formylethyl)-4,6-dihydroxypicolinate + H2O + NAD+ ⇌ 5-(beta-Carboxyethyl)-4,6-dihydroxypicolinate + 2 H+ + NADH | cytosol | - | WP_000542452.1 or SAG0114_RS0102570 | -
L-Tryptophan Decarboxy-Lyase | H+ + L-tryptophan → CO2 + Tryptamine | cytosol | 4.1.1.28 | SAG0114_RS0101160 or WP_000019277.1 | -

Genes: WP_000019277.1, SAG0114_RS0101160, SAG0114_RS0104470, WP_000796102.1, WP_000542452.1, SAG0114_RS0102570